Galactose metabolism in Bacteroides eggerthii DSM 20697
Subsystem of . (ModelSEED/MicrobiomeNotebooks), a genome-scale metabolic model of Bacteroides eggerthii DSM 20697. It holds 13 reactions and 30 genes.
The model file names no subsystems; reactions are grouped by the subsystem or pathway that their identifiers have in BiGG, VMH, KEGG or MetaCyc, so a group may be only a fragment of its pathway.

- UTP + D-Tagatose 6-phosphate → UDP + H+ + D-Tagatose 1,6-biphosphate in the cytosol. UTP:D-Tagatose 6-phosphate 1-phosphotransferase (EC 2.7.1.11), encoded by LKAJBD_03410 or LKAJBD_17275.
- ATP + D-Tagatose 6-phosphate ⇌ ADP + H+ + D-Tagatose 1,6-biphosphate in the cytosol. ATP:D-tagatose-6-phosphate 1-phosphotransferase (EC 2.7.1.11, 2.7.1.144, 2.7.1.56), encoded by LKAJBD_03410 or LKAJBD_17275.
- ITP + D-Tagatose 6-phosphate ⇌ H+ + IDP + D-Tagatose 1,6-biphosphate in the cytosol. ITP:D-Tagatose 6-phosphate 1-phosphotransferase (EC 2.7.1.11), encoded by LKAJBD_03410 or LKAJBD_17275.
- CTP + D-Tagatose 6-phosphate → H+ + CDP + D-Tagatose 1,6-biphosphate in the cytosol. CTP:D-Tagatose 6-phosphate 1-phosphotransferase (EC 2.7.1.11), encoded by LKAJBD_03410 or LKAJBD_17275.
- UDP-glucose ⇌ UDP-galactose in the cytosol. UDPglucose 4-epimerase (EC 5.1.3.2), encoded by LKAJBD_00495 or LKAJBD_09465 or LKAJBD_09490 or LKAJBD_10015 or LKAJBD_11005 or LKAJBD_12235.
- UDP-galactose ⇌ UDP-D-galacto-1,4-furanose in the cytosol. UDP-D-galactopyranose furanomutase (EC 5.4.99.9), encoded by LKAJBD_03505 or LKAJBD_11190 or LKAJBD_13365.
- H2O + N-Acetyl-D-galactosamine 6-phosphate ⇌ Acetate + D-Galactosamine 6-phosphate in the cytosol. N-Acetyl-D-galactosamine 6-phosphate amidohydrolase (EC 3.5.1.25), encoded by LKAJBD_13070 or LKAJBD_14475.
- H2O + LACT ⇌ Galactose + ALPHA-D-GLUCOSE in the cytosol. Lactose galactohydrolase (EC 3.2.1.108, 3.2.1.23), encoded by LKAJBD_02820 or LKAJBD_02860 or LKAJBD_04915 or LKAJBD_05085 or LKAJBD_05125 or LKAJBD_05130 or LKAJBD_05150 or LKAJBD_06765 or LKAJBD_08255 or LKAJBD_08905 or LKAJBD_11225 or LKAJBD_13655 or LKAJBD_13660.
- ATP + Galactose → ADP + H+ + D-Galactose 1-phosphate in the cytosol. ATP:D-galactose 1-phosphotransferase (EC 2.7.1.6), encoded by LKAJBD_09340.
- ATP + alpha-D-Galactose ⇌ ADP + H+ + D-Galactose 1-phosphate in the cytosol. ATP:D-galactose 1-phosphotransferase (EC 2.7.1.6), encoded by LKAJBD_09340.
- Galactose ⇌ alpha-D-Galactose in the cytosol. D-galactose 1-epimerase, encoded by LKAJBD_09295 or LKAJBD_09350 or LKAJBD_17575.
- UDP + LACT → D-Glucose + UDP-galactose in the cytosol. UDPgalactose:D-glucose 4-beta-D-galactosyltransferase (EC 2.4.1.22), no gene assigned.
- H2O + Melibiose → D-Glucose + Galactose in the cytosol. melibiose galactohydrolase (EC 3.2.1.22), no gene assigned.

Genes: LKAJBD_03410, LKAJBD_17275, LKAJBD_00495, LKAJBD_09465, LKAJBD_09490, LKAJBD_10015, LKAJBD_11005, LKAJBD_12235, LKAJBD_03505, LKAJBD_11190, LKAJBD_13365, LKAJBD_13070, LKAJBD_14475, LKAJBD_09340, LKAJBD_09295, LKAJBD_09350, LKAJBD_17575, LKAJBD_02820, LKAJBD_02860, LKAJBD_04915, LKAJBD_05085, LKAJBD_05125, LKAJBD_05130, LKAJBD_05150, LKAJBD_06765, LKAJBD_08255, LKAJBD_08905, LKAJBD_11225, LKAJBD_13655, LKAJBD_13660